Path2Models BMID000000141849: Fatty acid degradation
Organism: Staphylothermus marinus (strain ATCC 43588 / DSM 3639 / F1)
8 reactions and 7 genes.
The model assigns no subsystems; reactions are grouped by the KEGG pathway of their KEGG reaction, so a group may be only a fragment of its pathway. Arrows are two-way because the pipeline did not curate directions.

reaction | equation | compartment | EC | gene rule | PMID
butanoyl-CoA:acetyl-CoA C-butanoyltransferase | CoA + 3-oxohexanoyl-CoA <=> acetyl-CoA(4-) + butanoyl-CoA | intracellular | 2.3.1.155, 2.3.1.16, 2.3.1.9 | SMAR_RS07405 | -
Hexanoyl-CoA:acetyl-CoA C-acyltransferase | CoA + 3-oxooctanoyl-CoA <=> acetyl-CoA(4-) + hexanoyl-CoA | intracellular | 2.3.1.155, 2.3.1.16, 2.3.1.9 | SMAR_RS07405 | -
Octanoyl-CoA:acetyl-CoA C-acyltransferase | CoA + 3-oxodecanoyl-CoA <=> acetyl-CoA(4-) + octanoyl-CoA(4-) | intracellular | 2.3.1.155, 2.3.1.16, 2.3.1.9 | SMAR_RS07405 | -
Decanoyl-CoA:acetyl-CoA C-acyltransferase | CoA + 3-oxolauroyl-CoA <=> acetyl-CoA(4-) + decanoyl-CoA | intracellular | 2.3.1.155, 2.3.1.16, 2.3.1.9 | SMAR_RS07405 | -
Lauroyl-CoA:acetyl-CoA C-acyltransferase | CoA + 3-oxotetradecanoyl-CoA <=> acetyl-CoA(4-) + lauroyl-CoA(4-) | intracellular | 2.3.1.155, 2.3.1.16, 2.3.1.9 | SMAR_RS07405 | -
myristoyl-CoA:acetylCoA C-myristoyltransferase | CoA + 3-oxopalmitoyl-CoA(4-) <=> acetyl-CoA(4-) + myristoyl-CoA(4-) | intracellular | 2.3.1.155, 2.3.1.16, 2.3.1.9 | SMAR_RS07405 | -
primary_alcohol:NAD+ oxidoreductase | H(+) + NADH(2-) + aldehyde <=> NAD(+) + a primary alcohol | intracellular | 1.1.1.1, 1.1.1.71 | SMAR_RS00220 or SMAR_RS03570 or SMAR_RS05550 or MetaCyc_GHK2_710_MONOMER or MetaCyc_GHK2_1106_MONOMER | -
aldehyde:acceptor oxidoreductase | H2O + aldehyde + an oxidized electron acceptor <=> H(+) + AH2 + fatty acid anion | intracellular | 1.2.99.3, 1.2.99.6, 1.2.99.7 | MetaCyc_GHK2_357_MONOMER | -